Glycerophospholipid metabolism in Shewanella loihica PV-4
Subsystem of KBase model GCF_000016065.1, a genome-scale metabolic model of Shewanella loihica PV-4. It holds 104 reactions and 20 genes.
The model file names no subsystems; reactions are grouped by the subsystem or pathway that their identifiers have in BiGG, VMH, KEGG or MetaCyc, so a group may be only a fragment of its pathway.

- H2O + 1-Acyl-sn-glycero-3-phosphoethanolamine hexadec-9-enoyl ⇌ H+ + Glycerophosphoethanolamine + hexadecenoate in the cytosol. Lysophospholipase L1 (2-acylglycerophosphoethanolamine, n-C16:1) (periplasm) (EC 3.1.1.5), encoded by SHEW_RS19280.
- H2O + 2-Acyl-sn-glycero-3-phosphoethanolamine dodecanoyl ⇌ H+ + Glycerophosphoethanolamine + ddca in the cytosol. Lysophospholipase L2 (2-acylglycerophosphoethanolamine, n-C12:0) (EC 3.1.1.5), encoded by SHEW_RS19280.
- H2O + L-2-Lysophosphatidylethanolamine ⇌ H+ + Glycerophosphoethanolamine + octadecenoate in the cytosol. Lysophospholipase L1 (2-acylglycerophosphoethanolamine, n-C18:1) (periplasm) (EC 3.1.1.5), encoded by SHEW_RS19280.
- H2O + 2-Acyl-sn-glycero-3-phosphoethanolamine (n-C16:0) ⇌ H+ + Palmitate + Glycerophosphoethanolamine in the cytosol. Lysophospholipase L2 (2-acylglycerophosphoethanolamine, n-C16:0) (EC 3.1.1.5), encoded by SHEW_RS19280.
- H2O + 1-hexadecanoyl-sn-glycerol 3-phosphate ⇌ 2 H+ + Glycerol-3-phosphate + Palmitate in the cytosol. Lysophospholipase L1 (2-acylglycerophosphotidate, n-C16:0) (periplasm) (EC 3.1.1.5), encoded by SHEW_RS19280.
- H2O + 2-dodecanoyl-sn-glycerol 3-phosphate ⇌ 2 H+ + Glycerol-3-phosphate + ddca in the cytosol. Lysophospholipase L2 (2-acylglycerophosphotidate, n-C12:0) (EC 3.1.1.5), encoded by SHEW_RS19280.
- H2O + 1-dodecanoyl-sn-glycerol 3-phosphate ⇌ H+ + Glycerol-3-phosphate + ddca in the cytosol. Lysophospholipase L1 (2-acylglycerophosphotidate, n-C12:0) (periplasm) (EC 3.1.1.5), encoded by SHEW_RS19280.
- H2O + 2-octadec-11-enoyl-sn-glycerol 3-phosphate ⇌ 2 H+ + Glycerol-3-phosphate + octadecenoate in the cytosol. Lysophospholipase L2 (2-acylglycerophosphotidate, n-C18:1) (EC 3.1.1.5), encoded by SHEW_RS19280.
- H2O + 1-octadec-11-enoyl-sn-glycerol 3-phosphate ⇌ 2 H+ + Glycerol-3-phosphate + octadecenoate in the cytosol. Lysophospholipase L1 (2-acylglycerophosphotidate, n-C18:1) (periplasm) (EC 3.1.1.5), encoded by SHEW_RS19280.
- NADP + Glycerol-3-phosphate ⇌ NADPH + H+ + Glycerone-phosphate in the cytosol. sn-Glycerol-3-phosphate:NADP+ 2-oxidoreductase (EC 1.1.1.94), encoded by SHEW_RS19705. KEGG R00844.
- NAD + Glycerol-3-phosphate ⇌ NADH + H+ + Glycerone-phosphate in the cytosol. sn-Glycerol-3-phosphate:NAD+ 2-oxidoreductase (EC 1.1.1.8, 1.1.1.94), encoded by SHEW_RS19705. KEGG R00842.
- H+ + Glycerol-3-phosphate + Octadecanoyl-ACP → ACP + 1-octadecanoyl-sn-glycerol 3-phosphate in the cytosol. glycerol-3-phosphate acyltransferase (C18:0) (EC 2.3.1.15), encoded by SHEW_RS18295 or (SHEW_RS08300 and SHEW_RS05170).
- H2O + 1-octadecanoyl-sn-glycerol 3-phosphate ⇌ H+ + Glycerol-3-phosphate + ocdca in the cytosol. Lysophospholipase L1 (2-acylglycerophosphotidate, n-C18:0) (periplasm) (EC 3.1.1.5), encoded by SHEW_RS19280.
- Glycerol-3-phosphate + CDP-1,2-dihexadecanoylglycerol ⇌ CMP + Phosphatidylglycerophosphate dihexadecanoyl in the cytosol. Phosphatidylglycerol synthase (n-C16:0) (EC 2.7.8.5), encoded by SHEW_RS09440.
- H2O + Phosphatidylglycerophosphate dihexadecanoyl → Phosphate + H+ + Phosphatidylglycerol dihexadecanoyl in the cytosol. phosphatidylglycerol phosphate phosphatase (n-C16:0) (EC 3.1.3.27), encoded by SHEW_RS06135 or (SHEW_RS01560 and SHEW_RS14970).
- Glycerol-3-phosphate + CDP-1,2-dioctadec-11-enoylglycerol ⇌ CMP + Phosphatidylglycerophosphate dioctadec-11-enoyl in the cytosol. Phosphatidylglycerol synthase (n-C18:1) (EC 2.7.8.5), encoded by SHEW_RS09440.
- H2O + Phosphatidylglycerophosphate dioctadec-11-enoyl → Phosphate + H+ + Phosphatidylglycerol dioctadec-11-enoyl in the cytosol. phosphatidylglycerol phosphate phosphatase (n-C18:1) (EC 3.1.3.27), encoded by SHEW_RS06135 or (SHEW_RS01560 and SHEW_RS14970).
- H2O + 2-octadecanoyl-sn-glycerol 3-phosphate ⇌ 2 H+ + Glycerol-3-phosphate + ocdca in the cytosol. Lysophospholipase L2 (2-acylglycerophosphotidate, n-C18:0) (EC 3.1.1.5), encoded by SHEW_RS19280.
- H2O + 2-hexadec-9-enoyl-sn-glycerol 3-phosphate ⇌ 2 H+ + Glycerol-3-phosphate + hexadecenoate in the cytosol. Lysophospholipase L2 (2-acylglycerophosphotidate, n-C16:1) (EC 3.1.1.5), encoded by SHEW_RS19280.
- Glycerol-3-phosphate + Dodecanoyl-ACP → ACP + 1-dodecanoyl-sn-glycerol 3-phosphate in the cytosol. glycerol-3-phosphate acyltransferase (C12:0) (EC 2.3.1.15), encoded by SHEW_RS18295 or (SHEW_RS08300 and SHEW_RS05170).
- H+ + Dodecanoyl-ACP + 1-dodecanoyl-sn-glycerol 3-phosphate → ACP + 1,2-didodecanoyl-sn-glycerol 3-phosphate in the cytosol. 1-tetradecanoyl-sn-glycerol 3-phosphate O-acyltransferase (n-C12:0) (EC 2.3.1.51), encoded by SHEW_RS02310 and SHEW_RS01455 and SHEW_RS00665.
- CTP + 1,2-didodecanoyl-sn-glycerol 3-phosphate ⇌ PPi + H+ + CDP-1,2-didodecanoylglycerol in the cytosol. CDP-diacylglycerol synthetase (n-C12:0) (EC 2.7.7.41), encoded by SHEW_RS13610.
- L-Serine + CDP-1,2-didodecanoylglycerol → CMP + 2 H+ + phosphatidylserine didodecanoyl in the cytosol. Phosphatidylserine syntase (n-C12:0) (EC 2.7.8.8), encoded by SHEW_RS15250 and SHEW_RS10165.
- 2 H+ + phosphatidylserine didodecanoyl ⇌ CO2 + phosphatidylethanolamine didodecanoyl in the cytosol. Phosphatidylserine decarboxylase (n-C12:0) (EC 4.1.1.65), encoded by SHEW_RS02850.
- Glycerol-3-phosphate + CDP-1,2-didodecanoylglycerol ⇌ CMP + Phosphatidylglycerophosphate didodecanoyl in the cytosol. Phosphatidylglycerol synthase (n-C12:0) (EC 2.7.8.5), encoded by SHEW_RS09440.
- H2O + Phosphatidylglycerophosphate didodecanoyl → Phosphate + H+ + Phosphatidylglycerol didodecanoyl in the cytosol. phosphatidylglycerol phosphate phosphatase (n-C14:0) (EC 3.1.3.27), encoded by SHEW_RS06135 or (SHEW_RS01560 and SHEW_RS14970).
- ATP + 1,2-Diacyl-sn-glycerol didodecanoyl ⇌ ADP + 1,2-didodecanoyl-sn-glycerol 3-phosphate in the cytosol. diacylglycerol kinase (n-C12:0) (EC 2.7.1.107), encoded by SHEW_RS08235.
- Glycerol-3-phosphate + CDP-1,2-dioctadecanoylglycerol ⇌ CMP + Phosphatidylglycerophosphate dioctadecanoyl in the cytosol. Phosphatidylglycerol synthase (n-C18:0) (EC 2.7.8.5), encoded by SHEW_RS09440.
- H2O + Phosphatidylglycerophosphate dioctadecanoyl → Phosphate + H+ + Phosphatidylglycerol dioctadecanoyl in the cytosol. phosphatidylglycerol phosphate phosphatase (n-C18:0) (EC 3.1.3.27), encoded by SHEW_RS06135 or (SHEW_RS01560 and SHEW_RS14970).
- H2O + 2-hexadecanoyl-sn-glycerol 3-phosphate ⇌ 2 H+ + Glycerol-3-phosphate + Palmitate in the cytosol. Lysophospholipase L2 (2-acylglycerophosphotidate, n-C16:0) (EC 3.1.1.5), encoded by SHEW_RS19280.
- Glycerol-3-phosphate + Myristoyl-ACP → ACP + 1-tetradecanoyl-sn-glycerol 3-phosphate in the cytosol. glycerol-3-phosphate acyltransferase (C14:0) (EC 2.3.1.15), encoded by SHEW_RS18295 or (SHEW_RS08300 and SHEW_RS05170).
- H+ + Myristoyl-ACP + 1-tetradecanoyl-sn-glycerol 3-phosphate → ACP + 1,2-ditetradecanoyl-sn-glycerol 3-phosphate in the cytosol. 1-tetradecanoyl-sn-glycerol 3-phosphate O-acyltransferase (n-C14:0) (EC 2.3.1.51), encoded by SHEW_RS02310 and SHEW_RS01455 and SHEW_RS00665.
- CTP + 1,2-ditetradecanoyl-sn-glycerol 3-phosphate ⇌ PPi + H+ + CDP-1,2-ditetradecanoylglycerol in the cytosol. CDP-diacylglycerol synthetase (n-C14:0) (EC 2.7.7.41), encoded by SHEW_RS13610.
- L-Serine + CDP-1,2-ditetradecanoylglycerol → CMP + 2 H+ + phosphatidylserine ditetradecanoyl in the cytosol. Phosphatidylserine syntase (n-C14:0) (EC 2.7.8.8), encoded by SHEW_RS15250 and SHEW_RS10165.
- 2 H+ + phosphatidylserine ditetradecanoyl ⇌ CO2 + phosphatidylethanolamine ditetradecanoyl in the cytosol. Phosphatidylserine decarboxylase (n-C14:0) (EC 4.1.1.65), encoded by SHEW_RS02850.
- Glycerol-3-phosphate + CDP-1,2-ditetradecanoylglycerol ⇌ CMP + Phosphatidylglycerophosphate ditetradecanoyl in the cytosol. Phosphatidylglycerol synthase (n-C14:0) (EC 2.7.8.5), encoded by SHEW_RS09440.
- H2O + Phosphatidylglycerophosphate ditetradecanoyl → Phosphate + H+ + Phosphatidylglycerol ditetradecanoyl in the cytosol. phosphatidylglycerol phosphate phosphatase (n-C14:0) (EC 3.1.3.27), encoded by SHEW_RS06135 or (SHEW_RS01560 and SHEW_RS14970).
- ATP + 1,2-Diacyl-sn-glycerol ditetradecanoyl ⇌ ADP + 1,2-ditetradecanoyl-sn-glycerol 3-phosphate in the cytosol. diacylglycerol kinase (n-C14:0) (EC 2.7.1.107), encoded by SHEW_RS08235.
- H2O + 1-tetradecanoyl-sn-glycerol 3-phosphate ⇌ H+ + Glycerol-3-phosphate + Myristic acid in the cytosol. Lysophospholipase L1 (2-acylglycerophosphotidate, n-C14:0) (periplasm) (EC 3.1.1.5), encoded by SHEW_RS19280.
- 2 H+ + Glycerol-3-phosphate + Octadecenoyl-ACP → ACP + 1-octadec-11-enoyl-sn-glycerol 3-phosphate in the cytosol. glycerol-3-phosphate acyltransferase (C18:1) (EC 2.3.1.15), encoded by SHEW_RS18295 or (SHEW_RS08300 and SHEW_RS05170).
- H+ + Octadecenoyl-ACP + 1-octadec-11-enoyl-sn-glycerol 3-phosphate → ACP + 1,2-dioctadec-11-enoyl-sn-glycerol 3-phosphate in the cytosol. 1-octadec-7-enoyl-sn-glycerol 3-phosphate O-acyltransferase (n-C18:1) (EC 2.3.1.51), encoded by SHEW_RS02310 and SHEW_RS01455 and SHEW_RS00665.
- ATP + 1,2-Diacyl-sn-glycerol dioctadec-11-enoyl ⇌ ADP + 1,2-dioctadec-11-enoyl-sn-glycerol 3-phosphate in the cytosol. diacylglycerol kinase (n-C18:1) (EC 2.7.1.107), encoded by SHEW_RS08235.
- CTP + 1,2-dioctadec-11-enoyl-sn-glycerol 3-phosphate ⇌ PPi + H+ + CDP-1,2-dioctadec-11-enoylglycerol in the cytosol. CDP-diacylglycerol synthetase (n-C18:1) (EC 2.7.7.41), encoded by SHEW_RS13610.
- L-Serine + CDP-1,2-dioctadec-11-enoylglycerol → CMP + 2 H+ + phosphatidylserine dioctadec-11-enoyl in the cytosol. Phosphatidylserine syntase (n-C18:1) (EC 2.7.8.8), encoded by SHEW_RS15250 and SHEW_RS10165.
- 2 H+ + phosphatidylserine dioctadec-11-enoyl ⇌ CO2 + phosphatidylethanolamine dioctadec-11-enoyl in the cytosol. Phosphatidylserine decarboxylase (n-C18:1) (EC 4.1.1.65), encoded by SHEW_RS02850.
- Glycerol-3-phosphate + CDP-1,2-ditetradec-7-enoylglycerol ⇌ CMP + Phosphatidylglycerophosphate ditetradec-7-enoyl in the cytosol. Phosphatidylglycerol synthase (n-C14:1) (EC 2.7.8.5), encoded by SHEW_RS09440.
- H2O + Phosphatidylglycerophosphate ditetradec-7-enoyl → Phosphate + H+ + Phosphatidylglycerol ditetradec-7-enoyl in the cytosol. phosphatidylglycerol phosphate phosphatase (n-C14:1) (EC 3.1.3.27), encoded by SHEW_RS06135 or (SHEW_RS01560 and SHEW_RS14970).
- CTP + Glycerol-3-phosphate ⇌ PPi + CDPglycerol in the cytosol. CTP:sn-glycerol-3-phosphate cytidylyltransferase (EC 2.7.7.39), encoded by SHEW_RS19140. KEGG R00856.
- H2O + 2-tetradecanoyl-sn-glycerol 3-phosphate ⇌ 2 H+ + Glycerol-3-phosphate + Myristic acid in the cytosol. Lysophospholipase L2 (2-acylglycerophosphotidate, n-C14:0) (EC 3.1.1.5), encoded by SHEW_RS19280.
- 2 H+ + Glycerol-3-phosphate + Tetradecenoyl-ACP → ACP + 1-tetradec-7-enoyl-sn-glycerol 3-phosphate in the cytosol. glycerol-3-phosphate acyltransferase (C14:1) (EC 2.3.1.15), encoded by SHEW_RS18295 or (SHEW_RS08300 and SHEW_RS05170).
- H2O + 1-tetradec-7-enoyl-sn-glycerol 3-phosphate → 2 H+ + Glycerol-3-phosphate + tetradecenoate in the cytosol. Lysophospholipase L1 (2-acylglycerophosphotidate, n-C14:1) (periplasm) (EC 3.1.1.5), encoded by SHEW_RS19280.
- 2 H+ + Glycerol-3-phosphate + Hexadecenoyl-ACP → ACP + 1-hexadec-9-enoyl-sn-glycerol 3-phosphate in the cytosol. glycerol-3-phosphate acyltransferase (C16:1) (EC 2.3.1.15), encoded by SHEW_RS18295 or (SHEW_RS08300 and SHEW_RS05170).
- H+ + Hexadecenoyl-ACP + 1-hexadec-9-enoyl-sn-glycerol 3-phosphate → ACP + 1,2-dihexadec-9-enoyl-sn-glycerol 3-phosphate in the cytosol. 1-hexadec-7-enoyl-sn-glycerol 3-phosphate O-acyltransferase (n-C16:1) (EC 2.3.1.51), encoded by SHEW_RS02310 and SHEW_RS01455 and SHEW_RS00665.
- CTP + 1,2-dihexadec-9-enoyl-sn-glycerol 3-phosphate ⇌ PPi + H+ + CDP-1,2-dihexadec-9-enoylglycerol in the cytosol. CDP-diacylglycerol synthetase (n-C16:1) (EC 2.7.7.41), encoded by SHEW_RS13610.
- L-Serine + CDP-1,2-dihexadec-9-enoylglycerol → CMP + 2 H+ + phosphatidylserine dihexadec-9-enoyl in the cytosol. Phosphatidylserine syntase (n-C16:1) (EC 2.7.8.8), encoded by SHEW_RS15250 and SHEW_RS10165.
- 2 H+ + phosphatidylserine dihexadec-9-enoyl ⇌ CO2 + phosphatidylethanolamine dihexadec-9enoyl in the cytosol. Phosphatidylserine decarboxylase (n-C16:1) (EC 4.1.1.65), encoded by SHEW_RS02850.
- Glycerol-3-phosphate + CDP-1,2-dihexadec-9-enoylglycerol ⇌ CMP + Phosphatidylglycerophosphate dihexadec-9-enoyl in the cytosol. Phosphatidylglycerol synthase (n-C16:1) (EC 2.7.8.5), encoded by SHEW_RS09440.
- H2O + Phosphatidylglycerophosphate dihexadec-9-enoyl → Phosphate + H+ + Phosphatidylglycerol dihexadec-9-enoyl in the cytosol. phosphatidylglycerol phosphate phosphatase (n-C16:1) (EC 3.1.3.27), encoded by SHEW_RS06135 or (SHEW_RS01560 and SHEW_RS14970).
- ATP + 1,2-Diacyl-sn-glycerol dihexadec-9-enoyl ⇌ ADP + 1,2-dihexadec-9-enoyl-sn-glycerol 3-phosphate in the cytosol. diacylglycerol kinase (n-C16:1) (EC 2.7.1.107), encoded by SHEW_RS08235.
- H2O + 1-hexadec-9-enoyl-sn-glycerol 3-phosphate ⇌ 2 H+ + Glycerol-3-phosphate + hexadecenoate in the cytosol. Lysophospholipase L1 (2-acylglycerophosphotidate, n-C16:1) (periplasm) (EC 3.1.1.5), encoded by SHEW_RS19280.
- 2 H+ + Glycerol-3-phosphate + Palmitoyl-ACP → ACP + 1-hexadecanoyl-sn-glycerol 3-phosphate in the cytosol. glycerol-3-phosphate acyltransferase (C16:0) (EC 2.3.1.15), encoded by SHEW_RS18295 or (SHEW_RS08300 and SHEW_RS05170).
- H+ + Palmitoyl-ACP + 1-hexadecanoyl-sn-glycerol 3-phosphate → ACP + 1,2-dihexadecanoyl-sn-glycerol 3-phosphate in the cytosol. 1-hexadecanoyl-sn-glycerol 3-phosphate O-acyltransferase (n-C16:0) (EC 2.3.1.51), encoded by SHEW_RS02310 and SHEW_RS01455 and SHEW_RS00665.
- ATP + 1,2-Diacyl-sn-glycerol dihexadecanoyl ⇌ ADP + 1,2-dihexadecanoyl-sn-glycerol 3-phosphate in the cytosol. diacylglycerol kinase (n-C16:0) (EC 2.7.1.107), encoded by SHEW_RS08235.
- CTP + 1,2-dihexadecanoyl-sn-glycerol 3-phosphate ⇌ PPi + H+ + CDP-1,2-dihexadecanoylglycerol in the cytosol. CDP-diacylglycerol synthetase (n-C16:0) (EC 2.7.7.41), encoded by SHEW_RS13610.
- L-Serine + CDP-1,2-dihexadecanoylglycerol → CMP + 2 H+ + phosphatidylserine dihexadecanoyl in the cytosol. Phosphatidylserine syntase (n-C16:0) (EC 2.7.8.8), encoded by SHEW_RS15250 and SHEW_RS10165.
- 2 H+ + phosphatidylserine dihexadecanoyl ⇌ CO2 + phosphatidylethanolamine dihexadecanoyl in the cytosol. Phosphatidylserine decarboxylase (n-C16:0) (EC 4.1.1.65), encoded by SHEW_RS02850.
- H2O + 1-Acyl-sn-glycero-3-phosphoglycerol hexadec-9-enoyl ⇌ H+ + Glycerophosphoglycerol + hexadecenoate in the cytosol. Lysophospholipase L1 (2-acylglycerophosphoglycerol, n-C16:1) (periplasm) (EC 3.1.1.5), encoded by SHEW_RS19280.
- H2O + Glycerophosphoglycerol → H+ + Glycerol-3-phosphate + Glycerol in the cytosol. Glycerophosphodiester phosphodiesterase (Glycerophosphoglycerol) (EC 3.1.4.46), encoded by SHEW_RS02835 and SHEW_RS15615.
- H2O + 2-Acyl-sn-glycero-3-phosphoglycerol dodecanoyl ⇌ H+ + ddca + Glycerophosphoglycerol in the cytosol. Lysophospholipase L2 (2-acylglycerophosphoglycerol, n-C12:0) (EC 3.1.1.5), encoded by SHEW_RS19280.
- H2O + 1-Acyl-sn-glycero-3-phosphoethanolamine dodecanoyl ⇌ H+ + Glycerophosphoethanolamine + ddca in the cytosol. Lysophospholipase L1 (2-acylglycerophosphoethanolamine, n-C12:0) (periplasm) (EC 3.1.1.5), encoded by SHEW_RS19280.
- H2O + 2-Acyl-sn-glycero-3-phosphoethanolamine octadec-11-enoyl ⇌ H+ + Glycerophosphoethanolamine + octadecenoate in the cytosol. Lysophospholipase L2 (2-acylglycerophosphoethanolamine, n-C18:1) (EC 3.1.1.5), encoded by SHEW_RS19280.
- H2O + 2-Acyl-sn-glycero-3-phosphoethanolamine tetradecanoyl ⇌ H+ + Glycerophosphoethanolamine + Myristic acid in the cytosol. Lysophospholipase L2 (2-acylglycerophosphoethanolamine, n-C14:0) (EC 3.1.1.5), encoded by SHEW_RS19280.
- H2O + 2-Acyl-sn-glycero-3-phosphoethanolamine (n-C18:0) ⇌ H+ + Glycerophosphoethanolamine + ocdca in the cytosol. Lysophospholipase L2 (2-acylglycerophosphoethanolamine, n-C18:0) (EC 3.1.1.5), encoded by SHEW_RS19280.
- H2O + 1-Acyl-sn-glycero-3-phosphoethanolamine tetradecanoyl ⇌ H+ + Glycerophosphoethanolamine + Myristic acid in the cytosol. Lysophospholipase L1 (2-acylglycerophosphoethanolamine, n-C14:0) (periplasm) (EC 3.1.1.5), encoded by SHEW_RS19280.
- H2O + Glycerophosphoethanolamine → H+ + Glycerol-3-phosphate + Aminoethanol in the cytosol. sn-Glycero-3-phosphoethanolamine glycerophosphohydrolase (EC 3.1.4.2, 3.1.4.46), encoded by SHEW_RS02835 and SHEW_RS15615. KEGG R01470.
- H2O + 1-Acyl-sn-glycero-3-phosphoethanolamine hexadecanoyl ⇌ H+ + Palmitate + Glycerophosphoethanolamine in the cytosol. Lysophospholipase L1 (2-acylglycerophosphoethanolamine, n-C16:0) (periplasm) (EC 3.1.1.5), encoded by SHEW_RS19280.
- H2O + 1-Acyl-sn-glycero-3-phosphoglycerol hexadecanoyl ⇌ H+ + Palmitate + Glycerophosphoglycerol in the cytosol. Lysophospholipase L1 (2-acylglycerophosphoglycerol, n-C16:0) (periplasm) (EC 3.1.1.5), encoded by SHEW_RS19280.
- H2O + 2-Acyl-sn-glycero-3-phosphoglycerol hexadecanoyl ⇌ H+ + Palmitate + Glycerophosphoglycerol in the cytosol. Lysophospholipase L2 (2-acylglycerophosphoglycerol, n-C16:0) (EC 3.1.1.5), encoded by SHEW_RS19280.
- H2O + 1-Acyl-sn-glycero-3-phosphoglycerol octadecanoyl ⇌ H+ + ocdca + Glycerophosphoglycerol in the cytosol. Lysophospholipase L1 (2-acylglycerophosphoglycerol, n-C18:0) (periplasm) (EC 3.1.1.5), encoded by SHEW_RS19280.
- H2O + 2-Acyl-sn-glycero-3-phosphoglycerol octadecanoyl ⇌ H+ + ocdca + Glycerophosphoglycerol in the cytosol. Lysophospholipase L2 (2-acylglycerophosphoglycerol, n-C18:0) (EC 3.1.1.5), encoded by SHEW_RS19280.
- H2O + 1-Acyl-sn-glycero-3-phosphoglycerol tetradec-7-enoyl ⇌ H+ + Glycerophosphoglycerol + tetradecenoate in the cytosol. Lysophospholipase L1 (2-acylglycerophosphoglycerol, n-C14:1) (periplasm) (EC 3.1.1.5), encoded by SHEW_RS19280.
- H2O + 2-Acyl-sn-glycero-3-phosphoglycerol tetradecanoyl ⇌ H+ + Glycerophosphoglycerol + Myristic acid in the cytosol. Lysophospholipase L2 (2-acylglycerophosphoglycerol, n-C14:0) (EC 3.1.1.5), encoded by SHEW_RS19280.
- H2O + 2-Acyl-sn-glycero-3-phosphoglycerol octadec-11-enoyl ⇌ H+ + Glycerophosphoglycerol + octadecenoate in the cytosol. Lysophospholipase L2 (2-acylglycerophosphoglycerol, n-C18:1) (EC 3.1.1.5), encoded by SHEW_RS19280.
- H2O + 1-Acyl-sn-glycero-3-phosphoglycerol dodecanoyl ⇌ H+ + ddca + Glycerophosphoglycerol in the cytosol. Lysophospholipase L1 (2-acylglycerophosphoglycerol, n-C12:0) (periplasm) (EC 3.1.1.5), encoded by SHEW_RS19280.
- H2O + 1-Acyl-sn-glycero-3-phosphoglycerol tetradecanoyl ⇌ H+ + Glycerophosphoglycerol + Myristic acid in the cytosol. Lysophospholipase L1 (2-acylglycerophosphoglycerol, n-C14:0) (periplasm) (EC 3.1.1.5), encoded by SHEW_RS19280.
- H2O + 1-Acyl-sn-glycero-3-phosphoglycerol octadec-11-enoyl ⇌ H+ + Glycerophosphoglycerol + octadecenoate in the cytosol. Lysophospholipase L1 (2-acylglycerophosphoglycerol, n-C18:1) (periplasm) (EC 3.1.1.5), encoded by SHEW_RS19280.
- H2O + 2-Acyl-sn-glycero-3-phosphoglycerol hexadec-9-enoyl ⇌ H+ + Glycerophosphoglycerol + hexadecenoate in the cytosol. Lysophospholipase L2 (2-acylglycerophosphoglycerol, n-C16:1) (EC 3.1.1.5), encoded by SHEW_RS19280.
- H2O + 2-Acyl-sn-glycero-3-phosphoethanolamine hexadec-9-enoyl ⇌ H+ + Glycerophosphoethanolamine + hexadecenoate in the cytosol. Lysophospholipase L2 (2-acylglycerophosphoethanolamine, n-C16:1) (EC 3.1.1.5), encoded by SHEW_RS19280.
- H2O + 1-Acyl-sn-glycero-3-phosphoethanolamine tetradec-7-enoyl ⇌ H+ + Glycerophosphoethanolamine + tetradecenoate in the cytosol. Lysophospholipase L1 (2-acylglycerophosphoethanolamine, n-C14:1) (periplasm) (EC 3.1.1.5), encoded by SHEW_RS19280.
- H+ + Tetradecenoyl-ACP + 1-tetradec-7-enoyl-sn-glycerol 3-phosphate → ACP + 1,2-ditetradec-7-enoyl-sn-glycerol 3-phosphate in the cytosol. 1-tetradec-7-enoyl-sn-glycerol 3-phosphate O-acyltransferase (n-C14:1) (EC 2.3.1.51), encoded by SHEW_RS02310 and SHEW_RS01455 and SHEW_RS00665.
- ATP + 1,2-Diacyl-sn-glycerol ditetradec-7-enoyl ⇌ ADP + 1,2-ditetradec-7-enoyl-sn-glycerol 3-phosphate in the cytosol. diacylglycerol kinase (n-C14:1) (EC 2.7.1.107), encoded by SHEW_RS08235.
- CTP + 1,2-ditetradec-7-enoyl-sn-glycerol 3-phosphate ⇌ PPi + H+ + CDP-1,2-ditetradec-7-enoylglycerol in the cytosol. CDP-diacylglycerol synthetase (n-C14:1) (EC 2.7.7.41), encoded by SHEW_RS13610.
- L-Serine + CDP-1,2-ditetradec-7-enoylglycerol → CMP + 2 H+ + phosphatidylserine ditetradec-7-enoyl in the cytosol. Phosphatidylserine syntase (n-C14:1) (EC 2.7.8.8), encoded by SHEW_RS15250 and SHEW_RS10165.
- 2 H+ + phosphatidylserine ditetradec-7-enoyl ⇌ CO2 + phosphatidylethanolamine ditetradec-7-enoyl in the cytosol. Phosphatidylserine decarboxylase (n-C14:1) (EC 4.1.1.65), encoded by SHEW_RS02850.
- 2 H+ + Octadecanoyl-ACP + 1-octadecanoyl-sn-glycerol 3-phosphate → ACP + 1,2-dioctadecanoyl-sn-glycerol 3-phosphate in the cytosol. 1-octadecanoyl-sn-glycerol 3-phosphate O-acyltransferase (n-C18:0) (EC 2.3.1.51), encoded by SHEW_RS02310 and SHEW_RS01455 and SHEW_RS00665.
- CTP + 1,2-dioctadecanoyl-sn-glycerol 3-phosphate ⇌ PPi + H+ + CDP-1,2-dioctadecanoylglycerol in the cytosol. CDP-diacylglycerol synthetase (n-C18:0) (EC 2.7.7.41), encoded by SHEW_RS13610.
- L-Serine + CDP-1,2-dioctadecanoylglycerol → CMP + 2 H+ + phosphatidylserine dioctadecanoyl in the cytosol. Phosphatidylserine syntase (n-C18:0) (EC 2.7.8.8), encoded by SHEW_RS15250 and SHEW_RS10165.
- 2 H+ + phosphatidylserine dioctadecanoyl ⇌ CO2 + phosphatidylethanolamine dioctadecanoyl in the cytosol. Phosphatidylserine decarboxylase (n-C18:0) (EC 4.1.1.65), encoded by SHEW_RS02850.
- ATP + 1,2-Diacyl-sn-glycerol dioctadecanoyl ⇌ ADP + 1,2-dioctadecanoyl-sn-glycerol 3-phosphate in the cytosol. diacylglycerol kinase (n-C18:0) (EC 2.7.1.107), encoded by SHEW_RS08235.
- H2O + Glycerophosphocholine → H+ + Glycerol-3-phosphate + Choline in the cytosol. sn-Glycero-3-phosphocholine glycerophosphohydrolase (EC 3.1.4.2, 3.1.4.46), encoded by SHEW_RS02835 and SHEW_RS15615. KEGG R01030.
- H2O + 2-Acyl-sn-glycero-3-phosphoglycerol tetradec-7-enoyl → H+ + Glycerophosphoglycerol + tetradecenoate in the cytosol. Lysophospholipase L2 (2-acylglycerophosphoglycerol, n-C14:1) (EC 3.1.1.5), encoded by SHEW_RS19280.
- H2O + 2-Acyl-sn-glycero-3-phosphoethanolamine tetradec-7-enoyl → H+ + Glycerophosphoethanolamine + tetradecenoate in the cytosol. Lysophospholipase L2 (2-acylglycerophosphoethanolamine, n-C14:1) (EC 3.1.1.5), encoded by SHEW_RS19280.
- H2O + H+ + L-2-Lysophosphatidylethanolamine → Glycerophosphoethanolamine + ocdca in the cytosol. Lysophospholipase L1 (2-acylglycerophosphoethanolamine, n-C18:0) (periplasm) (EC 3.1.1.5), encoded by SHEW_RS19280.
- H2O + 2-tetradec-7-enoyl-sn-glycerol 3-phosphate → 2 H+ + Glycerol-3-phosphate + tetradecenoate in the cytosol. Lysophospholipase L2 (2-acylglycerophosphotidate, n-C14:1) (EC 3.1.1.5), encoded by SHEW_RS19280.